Biosynthesis of unsaturated fatty acids in Gardnerella vaginalis
Subsystem of 2702.435 (emmamglass/bacterialvaginosis_interactions), a genome-scale metabolic model of Gardnerella vaginalis. It holds 10 reactions and 1 gene.
The model file names no subsystems; reactions are grouped by the subsystem or pathway that their identifiers have in BiGG, VMH, KEGG or MetaCyc, so a group may be only a fragment of its pathway.
Identifiers like sper:EW093_07135 are KEGG genes, often of other species, which seem to stand in for this genome's matching genes.

1. rxn11714, EC 3.1.2.2
   (5Z,8Z,11Z,14Z,17Z)-Icosapentaenoyl-CoA + H2O -> Eicosapentaenoic acid + CoA + H+  (cytosol)
   Genes: sper:EW093_07135

2. rxn11717, EC 3.1.2.2
   8,11,14-Icosatrienoyl-CoA + H2O -> 8,11,14-Icosatrienoate + CoA + H+  (cytosol)
   Genes: sper:EW093_07135

3. Arachidoyl-Coa Hydrolase, EC 3.1.2.2
   Icosanoyl-CoA + H2O -> Arachidic acid + CoA + H+  (cytosol)
   Genes: sper:EW093_07135

4. Oleoyl-CoA hydrolase, EC 3.1.2.-, 3.1.2.2
   Oleoyl-CoA + H2O -> Oleate + CoA + H+  (cytosol)
   Genes: sper:EW093_07135

5. rxn11713, EC 3.1.2.2
   alpha-Linolenoyl-CoA + H2O -> Linolenate + CoA + H+  (cytosol)
   Genes: sper:EW093_07135

6. Stearoyl-CoA hydrolase, EC 3.1.2.2
   strcoa + H2O -> ocdca + CoA + H+  (cytosol)
   Genes: sper:EW093_07135

7. rxn11715, EC 3.1.2.2
   (4Z,7Z,10Z,13Z,16Z,19Z)-Docosahexaenoyl-CoA + H2O -> Docosahexaenoic acid + CoA + H+  (cytosol)
   Genes: sper:EW093_07135

8. LINOLEOYL-RXN, EC 3.1.2.-, 3.1.2.2
   Linoleoyl-CoA + H2O -> Linoleate + CoA + H+  (cytosol)
   Genes: sper:EW093_07135

9. rxn11716, EC 3.1.2.2
   gamma-Linolenoyl-CoA + H2O -> Gamolenic acid + CoA + H+  (cytosol)
   Genes: sper:EW093_07135

10. R08183, EC 3.1.2.2
   Arachidonyl-CoA + H2O -> Arachidonate + CoA + H+  (cytosol)
   Genes: sper:EW093_07135